Pantoea.dispersa_15_model (LanCong07/maize): Cell Envelope Biosynthesis
Organism: Pantoea dispersa
21 reactions and 1 gene.
The model file names no subsystems; reactions are grouped by the subsystem or pathway that their identifiers have in BiGG, VMH, KEGG or MetaCyc, so a group may be only a fragment of its pathway.

reaction | equation | compartment | EC | gene rule | PMID
D-alanine-D-alanine ligase (reversible) | 2 D-Alanine + ATP <=> ADP + D-Alanyl-D-alanine + H+ + Phosphate | cytosol | 6.3.2.4 | - | -
UDP-N-acetylmuramoyl-L-alanyl-D-glutamyl-meso-2,6-diaminopimeloyl-D-alanyl-D-alanine synthetase | D-Alanyl-D-alanine + ATP + UDP-N-acetylmuramoyl-L-alanyl-D-gamma-glutamyl-meso-2,6-diaminopimelate => ADP + H+ + Phosphate + UDP-N-acetylmuramoyl-L-alanyl-D-glutamyl-meso-2,6-diaminopimeloyl-D-alanyl-D-alanine | cytosol | 6.3.2.10 | - | -
Phospho-N-acetylmuramoyl-pentapeptide-transferase (meso-2,6-diaminopimelate) | Undecaprenyl phosphate + UDP-N-acetylmuramoyl-L-alanyl-D-glutamyl-meso-2,6-diaminopimeloyl-D-alanyl-D-alanine => Undecaprenyl-diphospho-N-acetylmuramoyl-L-alanyl-D-glutamyl-meso-2,6-diaminopimeloyl-D-alanyl-D-alanine + UMP | cytosol | 2.7.8.13 | - | -
UDP-N-acetylglucosamine-N-acetylmuramyl-(pentapeptide)pyrophosphoryl-undecaprenol N-acetylglucosamine transferase | UDP-N-acetyl-D-glucosamine + Undecaprenyl-diphospho-N-acetylmuramoyl-L-alanyl-D-glutamyl-meso-2,6-diaminopimeloyl-D-alanyl-D-alanine => H+ + Undecaprenyl-diphospho-N-acetylmuramoyl-(N-acetylglucosamine)-L-ala-D-glu-meso-2,6-diaminopimeloyl-D-ala-D-ala + UDP | cytosol | 2.4.1.227 | - | -
Fatty-acid-CoA ligase (decanoate transport via vectoral Co-A coupling) | ATP [cytosol] + CoA [cytosol] + Decanoate (n-C10:0) [periplasm] + H+ [periplasm] => AMP [cytosol] + Decanoyl-CoA (n-C10:0CoA) [cytosol] + H+ [cytosol] + Diphosphate [cytosol] | several | - | bin4_SPAdes_re_assembly_contigs_fa_15 | -
Fatty-acid-CoA ligase (dodecanoate transport via vectoral Co-A coupling) | ATP [cytosol] + CoA [cytosol] + Dodecanoate (n-C12:0) [periplasm] + H+ [periplasm] => AMP [cytosol] + Dodecanoyl-CoA (n-C12:0CoA) [cytosol] + H+ [cytosol] + Diphosphate [cytosol] | several | - | bin4_SPAdes_re_assembly_contigs_fa_15 | -
Fatty-acid-CoA ligase (tetradecanoate transport via vectoral Co-A coupling) | ATP [cytosol] + CoA [cytosol] + H+ [periplasm] + Tetradecanoate (n-C14:0) [periplasm] => AMP [cytosol] + H+ [cytosol] + Diphosphate [cytosol] + Tetradecanoyl-CoA (n-C14:0CoA) [cytosol] | several | - | bin4_SPAdes_re_assembly_contigs_fa_15 | -
Fatty-acid-CoA thioesterase (tetradecanoate) | H2O + Tetradecanoyl-CoA (n-C14:0CoA) => CoA + H+ + Tetradecanoate (n-C14:0) | cytosol | 3.1.2.2 | - | -
Fatty-acid-CoA ligase (tetradecenoate transport via vectoral Co-A coupling) | ATP [cytosol] + CoA [cytosol] + H+ [periplasm] + Tetradecenoate (n-C14:1) [periplasm] => AMP [cytosol] + H+ [cytosol] + Diphosphate [cytosol] + Tetradecenoyl-CoA (n-C14:1CoA) [cytosol] | several | - | bin4_SPAdes_re_assembly_contigs_fa_15 | -
Fatty-acid-CoA ligase (hexadecanoate transport via vectoral Co-A coupling) | ATP [cytosol] + CoA [cytosol] + H+ [periplasm] + Hexadecanoate (n-C16:0) [periplasm] => AMP [cytosol] + H+ [cytosol] + Palmitoyl-CoA (n-C16:0CoA) [cytosol] + Diphosphate [cytosol] | several | - | bin4_SPAdes_re_assembly_contigs_fa_15 | -
Fatty-acid-CoA thioesterase (hexadecanoate) | H2O + Palmitoyl-CoA (n-C16:0CoA) => CoA + H+ + Hexadecanoate (n-C16:0) | cytosol | 3.1.2.2, 3.1.2.22 | - | -
Fatty-acid-CoA ligase (hexadecenoate transport via vectoral Co-A coupling) | ATP [cytosol] + CoA [cytosol] + H+ [periplasm] + Hexadecenoate (n-C16:1) [periplasm] => AMP [cytosol] + H+ [cytosol] + Hexadecenoyl-CoA (n-C16:1CoA) [cytosol] + Diphosphate [cytosol] | several | - | bin4_SPAdes_re_assembly_contigs_fa_15 | -
Fatty-acid-CoA thioesterase (hexadecenoate) | H2O + Hexadecenoyl-CoA (n-C16:1CoA) => CoA + H+ + Hexadecenoate (n-C16:1) | cytosol | - | - | -
Fatty-acid-CoA ligase (octadecanoate transport via vectoral Co-A coupling) | ATP [cytosol] + CoA [cytosol] + H+ [periplasm] + Octadecanoate (n-C18:0) [periplasm] => AMP [cytosol] + H+ [cytosol] + Diphosphate [cytosol] + Stearoyl-CoA (n-C18:0CoA) [cytosol] | several | - | bin4_SPAdes_re_assembly_contigs_fa_15 | -
Fatty-acid-CoA thioesterase (octadecanoate) | H2O + Stearoyl-CoA (n-C18:0CoA) => CoA + H+ + Octadecanoate (n-C18:0) | cytosol | 3.1.2.2 | - | -
Fatty-acid-CoA ligase (octadecenoate transport via vectoral Co-A coupling) | ATP [cytosol] + CoA [cytosol] + H+ [periplasm] + Octadecenoate (n-C18:1) [periplasm] => AMP [cytosol] + H+ [cytosol] + Octadecenoyl-CoA (n-C18:1CoA) [cytosol] + Diphosphate [cytosol] | several | - | bin4_SPAdes_re_assembly_contigs_fa_15 | -
Fatty-acid-CoA ligase (hexanoate transport via vectoral Co-A coupling) | ATP [cytosol] + CoA [cytosol] + H+ [periplasm] + Hexanoate (n-C6:0) [periplasm] => AMP [cytosol] + H+ [cytosol] + Hexanoyl-CoA (n-C6:0CoA) [cytosol] + Diphosphate [cytosol] | several | - | bin4_SPAdes_re_assembly_contigs_fa_15 | -
Fatty-acid-CoA ligase (octanoate transport via vectoral Co-A coupling) | ATP [cytosol] + CoA [cytosol] + H+ [periplasm] + Octanoate (n-C8:0) [periplasm] => AMP [cytosol] + H+ [cytosol] + Octanoyl-CoA (n-C8:0CoA) [cytosol] + Diphosphate [cytosol] | several | - | bin4_SPAdes_re_assembly_contigs_fa_15 | -
UTP-glucose-1-phosphate uridylyltransferase (irreversible) | D-Glucose 1-phosphate + H+ + UTP => Diphosphate + UDPglucose | cytosol | 2.7.7.64, 2.7.7.9 | - | -
Undecaprenyl-diphosphatase | H2O + Undecaprenyl diphosphate => H+ + Phosphate + Undecaprenyl phosphate | cytosol | - | - | -
Boundary reactions, extracellular space, leaves the system: Undecaprenyl phosphate.